Lactobacillus salivarius strain gul1 (Tjmoutinho/Lactobacillus), a genome-scale metabolic model of Ligilactobacillus salivarius: subsystems with one or two reactions
The model file names no subsystems; reactions are grouped by the subsystem or pathway that their identifiers have in BiGG, VMH, KEGG or MetaCyc, so a group may be only a fragment of its pathway.

Sphingolipid metabolism
1. beta-D-Galactosyl-1,4-beta-D-glucosylceramide galactohydrolase (rxn11567_c), EC 3.2.1.23
   H2O + LacCer ⇌ Galactose + Glucocerebroside  (cytosol)
   Genes: 1624__SBML_DOT9SBML_DOT__peg_._1233
2. beta-D-Galactosyl-1,4-beta-D-glucosylceramide galactohydrolase (rxn02409_c), EC 3.2.1.23
   H2O + LacCer ⇌ beta D-Galactose + Glucocerebroside  (cytosol)
   Genes: 1624__SBML_DOT9SBML_DOT__peg_._1233

Benzoate degradation
1. (S)-3-Hydroxybutanoyl-CoA:NADP+ oxidoreductase (rxn01452_c), EC 1.1.1.157
   NADP + (S)-3-Hydroxybutyryl-CoA ⇌ NADPH + H+ + Acetoacetyl-CoA  (cytosol)
   Genes: 1624__SBML_DOT9SBML_DOT__peg_._959 or 1624__SBML_DOT9SBML_DOT__peg_._959
2. 4-Carboxymuconolactone carboxy-lyase (rxn02483_c), EC 4.1.1.44
   H+ + 4-Carboxymuconolactone → CO2 + 3-oxoadipate-enol-lactone  (cytosol)
   Genes: 1624__SBML_DOT9SBML_DOT__peg_._951

Limonene and pinene degradation
1. trans-2-Methyl-5-isopropylhexa-2,5-dienal dehydrogenase (rxn04271_c), EC 1.2.1.-
   H2O + NAD + trans-2-Methyl-5-isopropylhexa-2,5-dienal ⇌ NADH + 2 H+ + trans-2-Methyl-5-isopropylhexa-2,5-dienoic acid  (cytosol)
   Genes: 1624__SBML_DOT9SBML_DOT__peg_._1157
2. cis-2-Methyl-5-isopropylhexa-2,5-dienal dehydrogenase (rxn04270_c), EC 1.2.1.-
   H2O + NAD + cis-2-Methyl-5-isopropylhexa-2,5-dienal ⇌ NADH + 2 H+ + cis-2-Methyl-5-isopropylhexa-2,5-dienoic acid  (cytosol)
   Genes: 1624__SBML_DOT9SBML_DOT__peg_._1157

S-adenosyl-L-methionine cycle I
1. S-ribosylhomocysteine lyase (rxn05958_c), EC 4.4.1.21
   S-Ribosylhomocysteine → Homocysteine + 4-5-dihydroxy-2-3-pentanedione  (cytosol)
   Genes: 1624__SBML_DOT9SBML_DOT__peg_._1914

glycerol-3-phosphate to cytochrome bo oxidase electron transfer
1. sn-glycerol 3-phosphate:ubiquinone-8 oxidoreductase (rxn08556_c), EC 1.1.5.3, 1.1.99.5
   Glycerol-3-phosphate + Ubiquinone-8 → Glycerone-phosphate + Ubiquinol-8  (cytosol)
   Genes: 1624__SBML_DOT9SBML_DOT__peg_._933
2. anaerobic glycerol-3-phosphate dehydrogenase (rxn08558_c), EC 1.1.5.3, 1.1.99.5
   Glycerol-3-phosphate + 2-Demethylmenaquinone 8 → Glycerone-phosphate + 2-Demethylmenaquinol 8  (cytosol)
   Genes: 1624__SBML_DOT9SBML_DOT__peg_._933

(aminomethyl)phosphonate degradation
1. diphosphate phosphohydrolase (rxn00001_c), EC 3.6.1.1
   H2O + PPi → 2 Phosphate + H+  (cytosol)
   Genes: 1624__SBML_DOT9SBML_DOT__peg_._1576

beta-Alanine metabolism
1. N-Acetyl-beta-alanine amidohydrolase (rxn00658_c), EC 3.5.1.21
   H2O + N-Acetyl-beta-alanine ⇌ Acetate + beta-Alanine  (cytosol)
   Genes: 1624__SBML_DOT9SBML_DOT__peg_._268
2. beta-alanyl-CoA ammonia-lyase (acryloyl-CoA-forming) (rxn02182_c), EC 4.3.1.6
   beta-Alanyl-CoA ⇌ NH3 + Acrylyl-CoA  (cytosol)
   Genes: 1624__SBML_DOT9SBML_DOT__peg_._1139

Phosphonate and phosphinate metabolism
1. CTP:ethanolamine-phosphate cytidylyltransferase (rxn02961_c), EC 2.7.7.14
   CTP + Ciliatine ⇌ PPi + H+ + CMPciliatine  (cytosol)
   Genes: 1624__SBML_DOT9SBML_DOT__peg_._1317

Ascorbate and aldarate metabolism
1. galactarate hydro-lyase (5-dehydro-4-deoxy-D-glucarate-forming) (rxn03887_c), EC 4.2.1.42
   D-Mucic acid → H2O + 5-Dehydro-4-deoxy-D-glucarate  (cytosol)
   Genes: 1624__SBML_DOT9SBML_DOT__peg_._384
2. rxn07493 (rxn07493_c), EC 2.7.7.-, 2.7.7.69
   Phosphate + H+ + GDP-L-galactose ⇌ GDP + L-Galactose 1-phosphate  (cytosol)
   Genes: 1624__SBML_DOT9SBML_DOT__peg_._1519

2-deoxy-D-glucose 6-phosphate degradation
1. 2-deoxy-D-gluconate 3-dehydrogenase (rxn02842_c), EC 1.1.1.125
   NAD + 2-Deoxy-D-gluconate ⇌ NADH + H+ + 3-Dehydro-2-deoxy-D-gluconate  (cytosol)
   Genes: 1624__SBML_DOT9SBML_DOT__peg_._688

Inositol phosphate metabolism
1. 1D-myo-Inositol 1-phosphate phosphohydrolase (rxn00881_c), EC 3.1.3.25
   H2O + Inositol 1-phosphate → Phosphate + L-Inositol  (cytosol)
   Genes: 1624__SBML_DOT9SBML_DOT__peg_._1465
2. 1D-myo-Inositol 4-phosphate phosphohydrolase (rxn00882_c), EC 3.1.3.25
   H2O + Inositol 4-phosphate → Phosphate + L-Inositol  (cytosol)
   Genes: 1624__SBML_DOT9SBML_DOT__peg_._1465

pyruvate fermentation to opines
1. N-(D-1-carboxyethyl)-beta-alanine:NAD+ oxidoreductase (beta-alanine-forming) (rxn00655_c), EC 1.5.1.26
   H2O + NAD + beta-Alanopine ⇌ NADH + Pyruvate + H+ + beta-Alanine  (cytosol)
   Genes: 1624__SBML_DOT9SBML_DOT__peg_._1522

L-proline biosynthesis II (from arginine)
1. L-Citrulline N5-carbamoyldihydrolase (rxn00465_c), EC 3.5.1.20
   H2O + 2 H+ + Citrulline ⇌ CO2 + NH3 + Ornithine  (cytosol)
   Genes: 1624__SBML_DOT9SBML_DOT__peg_._1334 or 1624__SBML_DOT9SBML_DOT__peg_._700

poly(ribitol phosphate) wall teichoic acid biosynthesis I (B. subtilis)
1. UDP-N-acetyl-D-mannosamine:N-acetyl-beta-D-glucosaminyldiphosphoundecaprenol beta-1,4-N-acetylmannosaminyltransferase (rxn03852_c), EC 2.4.1.187
   UDP-N-acetyl-D-mannosamine + Undecaprenyl diphospho N-acetyl-glucosamine ⇌ UDP + N-Acetyl-beta-D-mannosaminyl-1,4-N-acetyl-D- glucosaminyldiphosphoundecaprenol  (cytosol)
   Genes: 1624__SBML_DOT9SBML_DOT__peg_._1985

fructan biosynthesis
1. sucrose:sucrose 1'-beta-D-fructosyltransferase (rxn00012_c), EC 2.4.1.99
   2 Sucrose ⇌ D-Glucose + 1F-beta-D-Fructosylsucrose  (cytosol)
   Genes: 1624__SBML_DOT9SBML_DOT__peg_._1984

glycerol degradation I
1. glycerol transport in/out via diffusion reversible (rxn05581_c)
   Glycerol [cytosol] ⇌ Glycerol [extracellular]
   Genes: 1624__SBML_DOT9SBML_DOT__peg_._1281 or 1624__SBML_DOT9SBML_DOT__peg_._446 or 1624__SBML_DOT9SBML_DOT__peg_._934

citrate lyase activation
1. ATP:3'-dephospho-CoA 5-triphosphoribosyltransferase (rxn09320_c), EC 2.4.2.52, 2.7.8.25
   ATP + Dephospho-CoA ⇌ Adenine + 2'-(5''-triphosphoribosyl)-3'-dephospho-CoA  (cytosol)
   Genes: 1624__SBML_DOT9SBML_DOT__peg_._1404

Butirosin and neomycin biosynthesis
1. FMNH2:NAD+ oxidoreductase (rxn03974_c), EC 1.5.1.-, 1.5.1.29, 1.5.1.39
   NADH + FMN + 2 H+ → NAD + FMNH2  (cytosol)
   Genes: 1624__SBML_DOT9SBML_DOT__peg_._308

Clavulanic acid biosynthesis
1. rxn03762 (rxn03762_c), EC 2.5.1.66
   L-Arginine + Glyceraldehyde3-phosphate ⇌ Phosphate + H+ + L-N2-(2-Carboxyethyl)arginine  (cytosol)
   Genes: 1624__SBML_DOT9SBML_DOT__peg_._1187 or 1624__SBML_DOT9SBML_DOT__peg_._1414

Riboflavin metabolism
1. ATP:riboflavin 5'-phosphotransferase (rxn00392_c), EC 2.7.1.26
   ATP + Riboflavin ⇌ ADP + FMN + H+  (cytosol)
   Genes: 1624__SBML_DOT9SBML_DOT__peg_._1388 and 1624__SBML_DOT9SBML_DOT__peg_._1388
2. ATP:FMN adenylyltransferase (rxn00122_c), EC 2.7.7.2
   ATP + FMN → PPi + FAD  (cytosol)
   Genes: 1624__SBML_DOT9SBML_DOT__peg_._1388 and 1624__SBML_DOT9SBML_DOT__peg_._1388

Aminobenzoate degradation
1. Acylamide aminohydrolase (rxn03869_c), EC 3.5.1.4
   H2O + Benzamide → NH3 + Benzoate  (cytosol)
   Genes: 1624__SBML_DOT9SBML_DOT__peg_._833
2. 4-Nitrophenyl phosphate phosphohydrolase (rxn02166_c), EC 3.1.3.1, 3.1.3.2, 3.1.3.41
   H2O + 4-Nitrophenyl phosphate → Phosphate + PNP  (cytosol)
   Genes: 1624__SBML_DOT9SBML_DOT__peg_._136

acetyl-CoA fermentation to butanoate II
1. (S)-3-Hydroxybutanoyl-CoA:NADP+ oxidoreductase (rxn03861_c), EC 1.1.1.157, 1.1.1.36
   NADP + 3-Hydroxybutanoyl-CoA ⇌ NADPH + 2 H+ + Acetoacetyl-CoA  (cytosol)
   Genes: 1624__SBML_DOT9SBML_DOT__peg_._959

Synthesis and degradation of ketone bodies
1. acetyl-CoA:acetoacetyl-CoA C-acetyltransferase (thioester-hydrolysing, carboxymethyl-forming) (rxn01454_c), EC 2.3.3.10, 4.1.3.5
   H2O + Acetyl-CoA + Acetoacetyl-CoA → CoA + H+ + HMG-CoA  (cytosol)
   Genes: 1624__SBML_DOT9SBML_DOT__peg_._1339

Ether lipid metabolism
1. rxn07261 (rxn07261_c), EC 2.7.8.1
   CMP + 2 H+ + Plasmenylethanolamine ⇌ CDPethanolamine + 1-Alkenyl-2-acylglycerol  (cytosol)
   Genes: 1624__SBML_DOT9SBML_DOT__peg_._1790
2. CDPethanolamine:1-alkyl-2-acylglycerol ethanolaminephosphotransferase (rxn07100_c), EC 2.7.8.1
   CDPethanolamine + 1-Alkyl-2-acylglycerol ⇌ CMP + 2 H+ + 1-Alkyl-2-acylglycerophosphoethanolamine  (cytosol)
   Genes: 1624__SBML_DOT9SBML_DOT__peg_._1790

Lipoic acid metabolism
1. ATP:lipoate adenylyltransferase (rxn07584_c), EC 2.7.7.63
   ATP + Lipoate ⇌ PPi + Lipoyl-AMP  (cytosol)
   Genes: 1624__SBML_DOT9SBML_DOT__peg_._973

succinoglycan biosynthesis
1. UDP galactose:undecaprenyl-phosphate galactose phosphotransferase (rxn01119_c), EC 2.7.8.6
   UDP-galactose + Undecaprenylphosphate ⇌ UMP + alpha-D-Galactosyl-diphosphoundecaprenol  (cytosol)
   Genes: 1624__SBML_DOT9SBML_DOT__peg_._360

superpathway of chorismate metabolism
1. GTP 7,8-8,9-dihydrolase (rxn00299_c), EC 3.5.4.16
   H2O + GTP → Formate + H+ + 7,8-Dihydroneopterin 3'-triphosphate  (cytosol)
   Genes: 1624__SBML_DOT9SBML_DOT__peg_._1671
2. 1,4-dihydroxy-2-naphthoate octaprenyltransferase (rxn08333_c), EC 2.5.1.74
   1-4-Dihydroxy-2-naphthoate + Farnesylfarnesylgeraniol → CO2 + PPi + 2-Demethylmenaquinol 8  (cytosol)

Polycyclic aromatic hydrocarbon degradation
1. rxn03921 (rxn03921_c), EC 1.2.1.-
   H2O + NAD + 1-Hydroxy-2-naphthaldehyde ⇌ NADH + 2 H+ + 1-Hydroxy-2-naphthoate  (cytosol)
   Genes: 1624__SBML_DOT9SBML_DOT__peg_._1157
2. 2-formylbenzoate:NAD+ oxidoreductase (rxn03915_c), EC 1.2.1.78
   H2O + NAD + o-Formylbenzoic acid ⇌ NADH + 2 H+ + Phthalate  (cytosol)
   Genes: 1624__SBML_DOT9SBML_DOT__peg_._1157

Lysine degradation
1. 6-Amino-2-oxohexanoate cyclation (rxn02916_c)
   2-Oxo-6-aminocaproate → H2O + H+ + delta1-Piperideine-2-carboxylate  (cytosol)
2. N2-(D-1-carboxylethyl)-L-lysine:NADP+ oxidoreductase (L-lysine-forming) (rxn00314_c), EC 1.5.1.16
   H2O + NADP + Lysopine ⇌ NADPH + Pyruvate + L-Lysine + H+  (cytosol)
   Genes: 1624__SBML_DOT9SBML_DOT__peg_._1987

Chloroalkane and chloroalkene degradation
1. trans-3-Chloro-2-propene-1-ol:NAD+ oxidoreductase (rxn14054_c), EC 1.1.1.1
   NAD + trans-3-Chloro-2-propene-1-ol ⇌ NADH + H+ + 3-Chloroallyl aldehyde  (cytosol)
   Genes: 1624__SBML_DOT9SBML_DOT__peg_._524 or 1624__SBML_DOT9SBML_DOT__peg_._628 or 1624__SBML_DOT9SBML_DOT__peg_._815
2. cis-3-Chloro-2-propene-1-ol:NAD+ oxidoreductase (rxn14089_c), EC 1.1.1.1
   NAD + cis-3-Chloro-2-propene-1-ol ⇌ NADH + H+ + cis-3-Chloroallyl aldehyde  (cytosol)
   Genes: 1624__SBML_DOT9SBML_DOT__peg_._524 or 1624__SBML_DOT9SBML_DOT__peg_._628 or 1624__SBML_DOT9SBML_DOT__peg_._815

Flavone and flavonol biosynthesis
1. S-Adenosyl-L-methionine:5,7,4'-trihydroxyflavone 4'-O-methyltransferase (rxn02548_c), EC 2.1.1.75
   S-Adenosyl-L-methionine + Apigenin ⇌ S-Adenosyl-homocysteine + H+ + Acacetin  (cytosol)
   Genes: 1624__SBML_DOT9SBML_DOT__peg_._1687

Butanoate metabolism
1. (R)-Acetoin racemase (rxn02115_c), EC 5.1.2.4
   ACTN ⇌ (S)-Acetoin  (cytosol)
   Genes: 1624__SBML_DOT9SBML_DOT__peg_._707

rubber biosynthesis
1. Farnesyl diphosphate:Isopentenyl diphosphate farnesyl cistransferase (rxn03843_c), EC 2.5.1.-
   Isopentenyldiphosphate + Farnesyldiphosphate → PPi + H+ + trans,trans,cis-Geranylgeranyl diphosphate  (cytosol)
   Genes: 1624__SBML_DOT9SBML_DOT__peg_._1376

Nitrogen metabolism
1. nitrite:NADP+ oxidoreductase (rxn00572_c), EC 1.7.1.2, 1.7.1.3
   H2O + NADP + Nitrite ⇌ NADPH + H+ + Nitrate  (cytosol)
   Genes: 1624__SBML_DOT9SBML_DOT__peg_._1880

sophoraflavanone G biosynthesis
1. dimethylallyl-diphosphate:leachianone-G 2''-dimethylallyltransferase (rxn14090_c), EC 2.5.1.71
   DMAPP + Leachianone G ⇌ PPi + H+ + Sophoraflavanone G  (cytosol)
   Genes: 1624__SBML_DOT9SBML_DOT__peg_._1367

galactitol degradation
1. galactitol-1-phosphate:NAD+ oxidoreductase (rxn03489_c), EC 1.1.1.251
   NAD + Galactitol 1-phosphate ⇌ NADH + L-Tagatose 6-phosphate  (cytosol)
   Genes: 1624__SBML_DOT9SBML_DOT__peg_._854 or 1624__SBML_DOT9SBML_DOT__peg_._855

glycerol degradation V
1. Phosphoenolpyruvate:glycerone phosphotransferase (rxn00745_c), EC 2.7.1.121
   Phosphoenolpyruvate + Glycerone ⇌ Pyruvate + Glycerone-phosphate  (cytosol)
   Genes: 1624__SBML_DOT9SBML_DOT__peg_._447 or 1624__SBML_DOT9SBML_DOT__peg_._447 or 1624__SBML_DOT9SBML_DOT__peg_._448 or 1624__SBML_DOT9SBML_DOT__peg_._449

Lipopolysaccharide biosynthesis
1. (3R)-3-hydroxymyristoyl-[acyl-carrier protein]:UDP-3-O-[(3R)-3-hydroxymyristoyl]-alpha-D-glucosamine N-acetyltransferase (rxn06723_c), EC 2.3.1.191
   UDP-3-O-(beta-hydroxymyristoyl)-D-glucosamine + HMA → UDP-2,3-bis(3-hydroxytetradecanoyl)glucosamine + ACP  (cytosol)
   Genes: 1624__SBML_DOT9SBML_DOT__peg_._138
2. CTP:3-deoxy-D-manno-octulosonate cytidylyltransferase (rxn02405_c), EC 2.7.7.38
   CTP + KDO → PPi + H+ + CMP-KDO  (cytosol)
   Genes: 1624__SBML_DOT9SBML_DOT__peg_._1377

heterolactic fermentation
1. rxn11040 (rxn11040_c), EC 1.1.1.343, 1.1.1.44
   NAD + 6-Phospho-D-gluconate ⇌ NADH + CO2 + D-Ribulose5-phosphate  (cytosol)
   Genes: 1624__SBML_DOT9SBML_DOT__peg_._1458

ATP biosynthesis
1. F(1)-ATPase (rxn10042_c), EC 3.6.3.14, 7.1.2.2
   ADP [cytosol] + Phosphate [cytosol] + 4 H+ [extracellular] ⇌ H2O [cytosol] + ATP [cytosol] + 3 H+ [cytosol]
   Genes: 1624__SBML_DOT9SBML_DOT__peg_._1408 and 1624__SBML_DOT9SBML_DOT__peg_._1409 and 1624__SBML_DOT9SBML_DOT__peg_._1410 and 1624__SBML_DOT9SBML_DOT__peg_._1411 and 1624__SBML_DOT9SBML_DOT__peg_._1412

Citrate cycle (TCA cycle)
1. (S)-malate hydro-lyase (fumarate-forming) (rxn00799_c), EC 4.2.1.2
   L-Malate ⇌ H2O + Fumarate  (cytosol)
   Genes: 1624__SBML_DOT9SBML_DOT__peg_._141

superpathway of methylglyoxal degradation
1. D-lactate dehydrogenase (rxn08783_c), EC 1.1.-.-, 1.1.2.4, 1.1.5.-
   D-Lactate + Ubiquinone-8 → Pyruvate + Ubiquinol-8  (cytosol)
   Genes: 1624__SBML_DOT9SBML_DOT__peg_._1142 or 1624__SBML_DOT9SBML_DOT__peg_._801

aerobic respiration I (cytochrome c)
1. dihydronicotinamide adenine dinucleotide-coenzyme Q reductase (rxn08975_c), EC 1.6.5.2, 1.6.5.3, 1.6.5.9
   NADH + H+ + Ubiquinone-8 → NAD + Ubiquinol-8  (cytosol)
   Genes: 1624__SBML_DOT9SBML_DOT__peg_._1762 or 1624__SBML_DOT9SBML_DOT__peg_._847 or 1624__SBML_DOT9SBML_DOT__peg_._957

lactose degradation II
1. 3-Ketolactose galactohydrolase (rxn03273_c), EC 3.2.1.23
   H2O + 3-Ketolactose ⇌ beta-D-Glucose + 3-Keto-beta-D-galactose  (cytosol)
   Genes: 1624__SBML_DOT9SBML_DOT__peg_._1233

Toluene degradation
1. (3S)-3-Hydroxyacyl-CoA:NAD+ oxidoreductase (rxn03860_c), EC 1.1.1.35
   NAD + (Hydroxymethylphenyl)succinyl-CoA ⇌ NADH + H+ + Benzoylsuccinyl-CoA  (cytosol)
   Genes: 1624__SBML_DOT9SBML_DOT__peg_._959

Carotenoid biosynthesis
1. violaxanthin-neoxanthin isomerase (epoxide-opening) (rxn04757_c), EC 5.3.99.9
   Violaxanthin ⇌ Neoxanthin  (cytosol)
   Genes: 1624__SBML_DOT9SBML_DOT__peg_._1978 or 1624__SBML_DOT9SBML_DOT__peg_._302 or 1624__SBML_DOT9SBML_DOT__peg_._315 or 1624__SBML_DOT9SBML_DOT__peg_._502
2. violaxanthin-neoxanthin isomerase (epoxide-opening) (rxn04760_c), EC 5.3.99.9
   9'-cis-Neoxanthin ⇌ 9-cis-Violaxanthin  (cytosol)
   Genes: 1624__SBML_DOT9SBML_DOT__peg_._1978 or 1624__SBML_DOT9SBML_DOT__peg_._302 or 1624__SBML_DOT9SBML_DOT__peg_._315 or 1624__SBML_DOT9SBML_DOT__peg_._502

Cyanoamino acid metabolism
1. (Z)-phenylacetaldehyde-oxime hydro-lyase (rxn07454_c), EC 4.99.1.7
   (Z)-Phenylacetaldehyde oxime ⇌ H2O + Benzyl cyanide  (cytosol)
   Genes: 1624__SBML_DOT9SBML_DOT__peg_._1202

Metabolism of xenobiotics by cytochrome P450
1. Trichloroethanol:NAD+ oxidoreductase (rxn04908_c), EC 1.1.1.1
   NADH + H+ + Chloral hydrate ⇌ H2O + NAD + Trichloroethanol  (cytosol)
   Genes: 1624__SBML_DOT9SBML_DOT__peg_._524 or 1624__SBML_DOT9SBML_DOT__peg_._628 or 1624__SBML_DOT9SBML_DOT__peg_._815

Glycosphingolipid biosynthesis - ganglio series
1. CMP-N-acetylneuraminate:alpha-N-acetylneuraminyl-2,3-beta-D-galactoside alpha-2,8-N-acetylneuraminyltransferase (rxn06735_c), EC 2.4.99.8
   CMP-N-acetylneuraminate + GM3 ⇌ CMP + H+ + GD3  (cytosol)
   Genes: 1624__SBML_DOT9SBML_DOT__peg_._1349
2. D-Galactosyl-N-acetyl-D-galactosaminyl-(N-acetylneuraminyl)-D- galactosyl-D-glucosylceramide galactohydrolase (rxn11612_c), EC 3.2.1.23
   H2O + GM1 ⇌ Galactose + GM2  (cytosol)
   Genes: 1624__SBML_DOT9SBML_DOT__peg_._1233

L-methionine salvage from L-homocysteine
1. S-methylmethionine homocysteine transmethylase (rxn08703_c), EC 2.1.1.10
   Homocysteine + S-Methyl-L-methionine ⇌ 2 L-Methionine + H+  (cytosol)
   Genes: 1624__SBML_DOT9SBML_DOT__peg_._491

L-lysine biosynthesis V
1. rxn04658 (rxn04658_c), EC 1.2.1.-
   NADPH + H+ + N2-Acetyl-L-aminoadipyl-delta-phosphate → NADP + Phosphate + N2-Acetyl-L-aminoadipate semialdehyde  (cytosol)
   Genes: 1624__SBML_DOT9SBML_DOT__peg_._1157

Drug metabolism - other enzymes
1. 5-fluorouridine monophosphate:diphosphate phospho-alpha-D-ribosyl-transferase (rxn11759_c), EC 2.4.2.10
   PRPP + 5-FU ⇌ PPi + 5-Fluorouridine monophosphate  (cytosol)
   Genes: 1624__SBML_DOT9SBML_DOT__peg_._1480
2. 5'-deoxy-5-fluorocytidine aminohydrolase (rxn11749_c), EC 3.5.4.5
   H2O + H+ + 5'-Deoxy-5-fluorocytidine ⇌ NH3 + Doxifluridine  (cytosol)
   Genes: 1624__SBML_DOT9SBML_DOT__peg_._1346

Styrene degradation
1. AMID5 (rxn03839_c), EC 3.5.1.4
   H2O + Acrylamide → NH3 + Acrylate  (cytosol)
   Genes: 1624__SBML_DOT9SBML_DOT__peg_._833

C5-Branched dibasic acid metabolism
1. methyloxaloacetate carboxy-lyase (2-oxobutanoate-forming) (rxn00736_c), EC 4.1.1.3
   CO2 + 2-Oxobutyrate ⇌ H+ + Methyloxaloacetate  (cytosol)
   Genes: 1624__SBML_DOT9SBML_DOT__peg_._1497

Tyrosine metabolism
1. 4-Hydroxyphenylpyruvate:oxygen oxidoreductase (decarboxylating) (rxn00033_c), EC 1.2.3.13
   O2 + 2 p-hydroxyphenylpyruvate ⇌ 2 CO2 + 2 4-Hydroxyphenylacetate  (cytosol)
   Genes: 1624__SBML_DOT9SBML_DOT__peg_._195 or 1624__SBML_DOT9SBML_DOT__peg_._26
2. 3,4-Dihydroxyphenylethyleneglycol:NAD+ oxidoreductase (rxn03333_c), EC 1.1.1.1
   NAD + 3,4-Dihydroxyphenylethyleneglycol ⇌ NADH + H+ + 3,4-Dihydroxymandelaldehyde  (cytosol)
   Genes: 1624__SBML_DOT9SBML_DOT__peg_._524 or 1624__SBML_DOT9SBML_DOT__peg_._628 or 1624__SBML_DOT9SBML_DOT__peg_._815

sedoheptulose bisphosphate bypass
1. ATP:Sedoheptulose 7-phosphate 1-phosphotransferase (rxn01343_c), EC 2.7.1.11
   ATP + Sedoheptulose7-phosphate ⇌ ADP + H+ + Sedoheptulose 1,7-bisphosphate  (cytosol)
   Genes: 1624__SBML_DOT9SBML_DOT__peg_._1613 or (1624__SBML_DOT9SBML_DOT__peg_._1330 or 1624__SBML_DOT9SBML_DOT__peg_._459)

Polyketide sugar unit biosynthesis
1. dTDP-4-amino-4,6-dideoxy-D-glucose ammonia-lyase(dTDP-3-oxo-4,6-dideoxy-D-glucose-forming) (rxn14293_c), EC 4.3.1.-
   dTDP-4-amino-4,6-dideoxy-D-glucose ⇌ NH3 + dTDP-3-oxo-4,6-dideoxy-D-glucose  (cytosol)
   Genes: 1624__SBML_DOT9SBML_DOT__peg_._86

pentose phosphate pathway (oxidative branch) I
1. D-glucose-6-phosphate:NADP+ 1-oxidoreductase (rxn00604_c), EC 1.1.1.363, 1.1.1.49
   NADP + D-glucose-6-phosphate ⇌ NADPH + H+ + 6-phospho-D-glucono-1-5-lactone  (cytosol)
   Genes: 1624__SBML_DOT9SBML_DOT__peg_._1278

2'-deoxymugineic acid phytosiderophore biosynthesis
1. S-adenosyl-L-methionine:S-adenosyl-L-methionine 3-amino-3-carboxypropyltransferase (rxn00055_c), EC 2.5.1.43
   3 S-Adenosyl-L-methionine ⇌ 4 H+ + 3 5-Methylthioadenosine + Nicotianamine  (cytosol)
   Genes: 1624__SBML_DOT9SBML_DOT__peg_._519

superpathway of pentose and pentitol degradation
1. D-Arabinonate hydro-lyase (rxn02172_c), EC 4.2.1.5
   D-Arabinonate ⇌ H2O + 2-Dehydro-3-deoxy-D-xylonate  (cytosol)
   Genes: 1624__SBML_DOT9SBML_DOT__peg_._458

superpathway of ergosterol biosynthesis I
1. Squalene synthase (rxn04147_c), EC 2.5.1.21
   NADP + 2 PPi + H+ + Supraene → NADPH + 2 Farnesyldiphosphate  (cytosol)

L-leucine degradation I
1. 4-methyl-2-oxopentanoate:NAD+ oxidoreductase (CoA-mehtylpropanoylating) (rxn01207_c), EC 1.2.1.25
   NAD + CoA + 4MOP → NADH + CO2 + Isovaleryl-CoA  (cytosol)

enterobacterial common antigen biosynthesis
1. UDP-N-acetyl-D-glucosamine:undecaprenyl-phosphate N-acetyl-D-glucosamine phosphotransferase (rxn08040_c), EC 2.7.8.33
   UDP-N-acetylglucosamine + Undecaprenylphosphate → UMP + Undecaprenyl diphospho N-acetyl-glucosamine  (cytosol)

L-isoleucine degradation I
1. (S)-3-methyl-2-oxopentanoate:NAD+ 2-oxidoreductase (CoA-methylbutanoylating) (rxn02269_c), EC 1.2.1.-, 1.2.1.25
   NAD + CoA + 3MOP → NADH + CO2 + 2-Methylbutyryl-CoA  (cytosol)